Cardiolipin Biosynthesis CL(18:0/20:4(5Z,8Z,11Z,14Z)/22:6(4Z,7Z,10Z,13Z,16Z,19Z)/20:4(5Z,8Z,11Z,14Z)) (SMP0028281, PW029158)

Organism: Homo sapiens
Category: Metabolic

Description:
Cardiolipin (CL) is an important component of the inner mitochondrial membrane where it constitutes about 20% of the total lipid composition. It is essential for the optimal function of numerous enzymes that are involved in mitochondrial energy metabolism. (Wikipedia) Cardiolipin biosynthesis occurs mainly in the mitochondria, but there also exists an alternative synthesis route for CDP-diacylglycerol that takes place in the endoplasmic reticulum. This second route may supplement this pathway. All membrane-localized enzymes are coloured dark green in the image. First, dihydroxyacetone phosphate (or glycerone phosphate) from glycolysis is used by the cytosolic enzyme glycerol-3-phosphate dehydrogenase [NAD(+)] to synthesize sn-glycerol 3-phosphate. Second, the mitochondrial outer membrane enzyme glycerol-3-phosphate acyltransferase esterifies an acyl-group to the sn-1 position of sn-glycerol 3-phosphate to form 1-acyl-sn-glycerol 3-phosphate (lysophosphatidic acid or LPA). Third, the enzyme 1-acyl-sn-glycerol-3-phosphate acyltransferase converts LPA into phosphatidic acid (PA or 1,2-diacyl-sn-glycerol 3-phosphate) by esterifying an acyl-group to the sn-2 position of the glycerol backbone. PA is then transferred to the inner mitochondrial membrane to continue cardiolipin synthesis. Fourth, magnesium-dependent phosphatidate cytidylyltransferase catalyzes the conversion of PA into CDP-diacylglycerol. Fifth, CDP-diacylglycerol--glycerol-3-phosphate 3-phosphatidyltransferase synthesizes phosphatidylglycerophosphate (PGP). Sixth, phosphatidylglycerophosphatase and protein-tyrosine phosphatase dephosphorylates PGP to form phosphatidylglycerol (PG). Last, cardiolipin synthase catalyzes the synthesis of cardiolipin by transferring a phosphatidyl group from a second CDP-diacylglycerol to PG. It requires a divalent metal cation cofactor.

Reactions:
1. NADH + Dihydroxyacetone phosphate + Hydrogen Ion => NAD + Glycerol 3-phosphate; catalyst: Glycerol-3-phosphate dehydrogenase [NAD(+)], cytoplasmic (GPD1)
2. Stearoyl-CoA + Glycerol 3-phosphate => Coenzyme A + LPA(18:0/0:0); catalyst: Glycerol-3-phosphate acyltransferase 1, mitochondrial (GPAM)
3. LPA(18:0/0:0) + Arachidonyl-CoA => Coenzyme A + PA(18:0/20:4(5Z,8Z,11Z,14Z)); catalyst: 1-acyl-sn-glycerol-3-phosphate acyltransferase epsilon (AGPAT5)
4. Cytidine triphosphate + PA(18:0/20:4(5Z,8Z,11Z,14Z)) => CDP-DG(18:0/20:4(5Z,8Z,11Z,14Z)) + Pyrophosphate; catalyst: Phosphatidate cytidylyltransferase 2 (CDS2); EC 2.7.7.41
5. CDP-DG(18:0/20:4(5Z,8Z,11Z,14Z)) + Glycerol 3-phosphate => PGP(18:0/20:4(5Z,8Z,11Z,14Z)) + Cytidine monophosphate; catalyst: CDP-diacylglycerol--glycerol-3-phosphate 3-phosphatidyltransferase, mitochondrial (PGS1); EC 2.7.8.5
6. PGP(18:0/20:4(5Z,8Z,11Z,14Z)) + Water => PG(18:0/20:4(5Z,8Z,11Z,14Z)) + Phosphate; catalyst: Phosphatidylglycerophosphatase and protein-tyrosine phosphatase 1 (PTPMT1)
7. PG(18:0/20:4(5Z,8Z,11Z,14Z)) + CDP-DG(22:6(4Z,7Z,10Z,13Z,16Z,19Z)/20:4(5Z,8Z,11Z,14Z)) => Cytidine monophosphate + CL(18:0/20:4(5Z,8Z,11Z,14Z)/22:6(4Z,7Z,10Z,13Z,16Z,19Z)/20:4(5Z,8Z,11Z,14Z)); catalyst: Cardiolipin synthase (CRLS1)

Linked pathways:
Glycolysis via Dihydroxyacetone phosphate

Proteins:
Phosphatidate cytidylyltransferase 2 (CDS2, O95674); Cardiolipin synthase (CRLS1, Q9UJA2); CDP-diacylglycerol--glycerol-3-phosphate 3-phosphatidyltransferase, mitochondrial (PGS1, Q32NB8); Glycerol-3-phosphate acyltransferase 1, mitochondrial (GPAM, Q9HCL2); Glycerol-3-phosphate dehydrogenase [NAD(+)], cytoplasmic (GPD1, P21695); Phosphatidylglycerophosphatase and protein-tyrosine phosphatase 1 (PTPMT1, Q8WUK0); 1-acyl-sn-glycerol-3-phosphate acyltransferase epsilon (AGPAT5, Q9NUQ2)

Metabolites:
Arachidonyl-CoA; CDP-DG(18:0/20:4(5Z,8Z,11Z,14Z)); CDP-DG(22:6(4Z,7Z,10Z,13Z,16Z,19Z)/20:4(5Z,8Z,11Z,14Z)); CL(18:0/20:4(5Z,8Z,11Z,14Z)/22:6(4Z,7Z,10Z,13Z,16Z,19Z)/20:4(5Z,8Z,11Z,14Z)); Coenzyme A; Cytidine monophosphate; Cytidine triphosphate; Dihydroxyacetone phosphate; Glycerol 3-phosphate; Hydrogen Ion; LPA(18:0/0:0); NAD; NADH; PA(18:0/20:4(5Z,8Z,11Z,14Z)); PG(18:0/20:4(5Z,8Z,11Z,14Z)); PGP(18:0/20:4(5Z,8Z,11Z,14Z)); Phosphate; Pyrophosphate; Stearoyl-CoA; Water

References:
PMID 16678169, PMID 21173190, PMID 22409430, PMID 18238778, PMID 16460752, PMID 24549054, PMID 7772607, PMID 14702039, PMID 17974005